One subsystem of minimal_trustworthy_baseline_v1_glucose_corrected_TH (nk17111025-hub/ATCC23270-GEM), a genome-scale metabolic model of an organism or community that the file does not name: 9 reactions.
The model file names no subsystems; reactions are grouped by the subsystem or pathway that their identifiers have in BiGG, VMH, KEGG or MetaCyc, so a group may be only a fragment of its pathway.

1. phosphoribosyl-ATP pyrophosphatase, EC 3.6.1.31
   H2O + Phosphoribosyl-ATP => H+ + Pyrophosphate + Phosphoribosyl-AMP  (cytoplasm)

2. phosphoribosyl-AMP cyclohydrolase, EC 3.5.4.19
   H2O + Phosphoribosyl-AMP => Phosphoribosyl-formimino-AICAR-phosphate  (cytoplasm)

3. 1-(5-phosphoribosyl)-5-[(5-phosphoribosylamino)methylideneamino)imidazole-4-carboxamide isomerase, EC 5.3.1.16
   Phosphoribosyl-formimino-AICAR-phosphate => Phosphoribulosyl-formimino-AICAR-phosphate  (cytoplasm)

4. Imidazole-glycerol-3-phosphate synthase, EC 2.4.2.-, 4.1.3.-, 4.3.2.
   L-Glutamine + Phosphoribulosyl-formimino-AICAR-phosphate => H+ + L-Glutamate + D-erythro-1-imidazol-4-ylglycerol_3-phosphate + AICAR  (cytoplasm)

5. imidazoleglycerol-phosphate dehydratase, EC 4.2.1.19
   D-erythro-1-imidazol-4-ylglycerol_3-phosphate => H2O + 3-Imidazol-4-yl-2-oxopropyl_phosphate  (cytoplasm)

6. histidinol-phosphate transaminase, EC 2.6.1.9
   L-Glutamate + 3-Imidazol-4-yl-2-oxopropyl_phosphate <=> 2-Oxoglutarate + L-Histidinol_phosphate  (cytoplasm)

7. Histidinol-phosphatase, EC 3.1.3.15
   H2O + L-Histidinol_phosphate => Orthophosphate + L-Histidinol  (cytoplasm)

8. ATP phosphoribosyltransferase, EC 2.4.2.17
   Pyrophosphate + Phosphoribosyl-ATP <=> ATP + PRPP  (cytoplasm)

9. phosphoribosylpyrophosphate synthetase, EC 2.7.6.1
   ATP + D-Ribose_5-phosphate => H+ + AMP + PRPP  (cytoplasm)

Subsystem: Histidine metabolism